long chain fatty acid ester synthesis (engineered) in an organism or community that the file does not name
Subsystem of R_gnavus (DriesClose/Validation-PaRMMoSaHN), a genome-scale metabolic model of an organism or community that the file does not name. It holds 34 reactions and 2 genes.

reaction | equation | compartment | EC | gene rule | PMID
pyruvate:thiamin diphosphate acetaldehydetransferase (decarboxylating) | H+ + Pyruvate + TPP => CO2 + 2-Hydroxyethyl-ThPP | cytosol | 2.2.1.6, 4.1.3.18 | BPNJPA_04755 or BPNJPA_09125 | -
Butanoate:CoA ligase (AMP-forming) | ATP + CoA + Butyrate => PPi + H+ + AMP + Butyryl-CoA | cytosol | 6.2.1.3 | - | -
Palmitate:CoA ligase (AMP-forming) | ATP + CoA + Palmitate => PPi + H+ + AMP + Palmitoyl-CoA | cytosol | 6.2.1.3 | - | -
FACOAL140(ISO) | ATP + CoA + fa1 => PPi + AMP + fa1coa | cytosol | 6.2.1.3 | - | -
FACOAL150(anteiso) | ATP + CoA + fa4 => PPi + AMP + fa4coa | cytosol | 6.2.1.3 | - | -
FACOAL150(ISO) | ATP + CoA + fa3 => PPi + AMP + fa3coa | cytosol | 6.2.1.3 | - | -
FACOAL160(ISO) | ATP + CoA + fa6 => PPi + AMP + fa6coa | cytosol | 6.2.1.3 | - | -
FACOAL170(anteiso) | ATP + CoA + fa12 => PPi + AMP + fa12coa | cytosol | 6.2.1.3 | - | -
FACOAL170(ISO) | ATP + CoA + fa11 => PPi + AMP + fa11coa | cytosol | 6.2.1.3 | - | -
acyl-coenzyme A ligase | ATP + CoA + Myristic acid => PPi + H+ + AMP + Myristoyl-CoA | cytosol | 6.2.1.3 | - | -
fatty-acid-CoA ligase (decanoate transport via vectoral Co-A coupling) | ATP [cytosol] + CoA [cytosol] + H+ [extracellular space] + Decanoate [extracellular space] => PPi [cytosol] + 2 H+ [cytosol] + AMP [cytosol] + Decanoyl-CoA [cytosol] | several | 6.2.1.3 | - | -
fatty-acid-CoA ligase (dodecanoate transport via vectoral Co-A coupling) | ATP [cytosol] + CoA [cytosol] + H+ [extracellular space] + ddca [extracellular space] => PPi [cytosol] + 2 H+ [cytosol] + AMP [cytosol] + Lauroyl-CoA [cytosol] | several | 6.2.1.3 | - | -
fatty-acid-CoA ligase (tetradecanoate transport via vectoral Co-A coupling) | ATP [cytosol] + CoA [cytosol] + H+ [extracellular space] + Myristic acid [extracellular space] => PPi [cytosol] + 2 H+ [cytosol] + AMP [cytosol] + Myristoyl-CoA [cytosol] | several | 6.2.1.3 | - | -
fatty-acid-CoA ligase (tetradecenoate transport via vectoral Co-A coupling) | ATP [cytosol] + CoA [cytosol] + H+ [extracellular space] + tetradecenoate [extracellular space] => PPi [cytosol] + H+ [cytosol] + AMP [cytosol] + Tetradecenoyl-CoA [cytosol] | several | 6.2.1.3 | - | -
fatty-acid-CoA ligase (hexadecanoate transport via vectoral Co-A coupling) | ATP [cytosol] + CoA [cytosol] + H+ [extracellular space] + Palmitate [extracellular space] => PPi [cytosol] + 2 H+ [cytosol] + AMP [cytosol] + Palmitoyl-CoA [cytosol] | several | 6.2.1.3 | - | -
fatty-acid-CoA ligase (hexadecenoate transport via vectoral Co-A coupling) | ATP [cytosol] + CoA [cytosol] + H+ [extracellular space] + hexadecenoate [extracellular space] => PPi [cytosol] + H+ [cytosol] + AMP [cytosol] + Hexadecenoyl-CoA [cytosol] | several | 6.2.1.3 | - | -
fatty-acid-CoA ligase (octadecanoate transport via vectoral Co-A coupling) | ATP [cytosol] + CoA [cytosol] + H+ [extracellular space] + ocdca [extracellular space] => PPi [cytosol] + 2 H+ [cytosol] + AMP [cytosol] + strcoa [cytosol] | several | 6.2.1.3 | - | -
fatty-acid-CoA ligase (octadecenoate transport via vectoral Co-A coupling) | ATP [cytosol] + CoA [cytosol] + H+ [extracellular space] + octadecenoate [extracellular space] => PPi [cytosol] + H+ [cytosol] + AMP [cytosol] + Octadecenoyl-CoA [cytosol] | several | 6.2.1.3 | - | -
fatty-acid-CoA ligase (hexanoate transport via vectoral Co-A coupling) | ATP [cytosol] + CoA [cytosol] + H+ [extracellular space] + Hexanoate [extracellular space] => PPi [cytosol] + 2 H+ [cytosol] + AMP [cytosol] + Hexanoyl-CoA [cytosol] | several | 6.2.1.3 | - | -
fatty-acid-CoA ligase (octanoate transport via vectoral Co-A coupling) | ATP [cytosol] + CoA [cytosol] + H+ [extracellular space] + octanoate [extracellular space] => PPi [cytosol] + 2 H+ [cytosol] + AMP [cytosol] + Octanoyl-CoA [cytosol] | several | 6.2.1.3 | - | -
octanoyl-CoA ligase | ATP + CoA + octanoate => PPi + H+ + AMP + Octanoyl-CoA | cytosol | 6.2.1.3 | - | -
fatty-acid--CoA ligase (octadecynoate) | ATP + CoA + octadecynoate => PPi + AMP + Octadecynoyl-CoA | cytosol | 6.2.1.3 | - | -
acyl-coenzyme A ligase | ATP + CoA + ocdca => PPi + H+ + AMP + strcoa | cytosol | 6.2.1.3 | - | -
acyl-coenzyme A ligase | ATP + CoA + ddca => PPi + H+ + AMP + Lauroyl-CoA | cytosol | 6.2.1.3 | - | -
fatty-acid--CoA ligase (decanoate), peroxisomal | ATP + CoA + Decanoate => PPi + H+ + AMP + Decanoyl-CoA | cytosol | 6.2.1.3 | - | -
fatty-acid--CoA ligase (Iso-C16:1) | ATP + CoA + Fatty acid (Iso-C16:1) <=> PPi + H+ + AMP + Iso-C16:1 CoA | cytosol | 6.2.1.3 | - | -
fatty-acid--CoA ligase (anteiso-C17:1) | ATP + CoA + Fatty acid (Anteiso-C17:1) <=> PPi + H+ + AMP + Anteiso-C17:1 CoA | cytosol | 6.2.1.3 | - | -
fatty-acid--CoA ligase (Iso-C17:1) | ATP + CoA + Fatty acid (Iso-C17:1) <=> PPi + H+ + AMP + Iso-C17:1 CoA | cytosol | 6.2.1.3 | - | -
fatty-acid--CoA ligase (Iso-C14:0) | ATP + CoA + fa1 => PPi + AMP + Iso-C14:0 CoA | cytosol | 6.2.1.3 | - | -
fatty-acid--CoA ligase (anteiso-C15:0) | ATP + CoA + fa4 => PPi + AMP + Anteiso-C15:0 CoA | cytosol | 6.2.1.3 | - | -
fatty-acid--CoA ligase (Iso-C15:0) | ATP + CoA + fa3 => PPi + AMP + Iso-C15:0 CoA | cytosol | 6.2.1.3 | - | -
fatty-acid--CoA ligase (Iso-C16:0) | ATP + CoA + fa6 => PPi + AMP + Iso-C16:0 CoA | cytosol | 6.2.1.3 | - | -
fatty-acid--CoA ligase (Iso-C17:0) | ATP + CoA + fa11 => PPi + AMP + Iso-C17:0 CoA | cytosol | 6.2.1.3 | - | -
acyl coa transferase (c18:1(c9)) | ATP + CoA + Oleate => PPi + H+ + AMP + cis-octadec-9-enoyl-coa | cytosol | 6.2.1.3 | - | -

Genes: BPNJPA_04755, BPNJPA_09125